# Metabolic pathways - Actinoallomurus sp. NBC_01490 (part 9 of 10)
KEGG pathway actq01100
Organism: Actinoallomurus sp. NBC_01490 (Prokaryotes > Bacteria > Actinomycetota > Actinoallomurus)
Genes are placed on KEGG's reference pathway by orthology. The organism may not use every step.

Further reactions:
* 7,8-Diaminononanoate <=> 8-Amino-7-(carboxyamino)nonanoate. 7,8-Diaminononanoate + CO2 <=> 8-Amino-7-(carboxyamino)nonanoate (R12933, EC 6.3.3.3). Catalysed by dethiobiotin synthetase: bioD.
* 3-Oxopimeloyl-CoA <=> Glutaryl-CoA. 3-Oxopimeloyl-CoA + CoA <=> Glutaryl-CoA + Acetyl-CoA (R05586, EC 2.3.1.16). Catalysed by acetyl-CoA acyltransferase: OG417_15065, OG417_40415, OG417_46040, OG417_38665.
* Biotin <=> Biotinyl-5'-AMP. ATP + Biotin <=> Diphosphate + Biotinyl-5'-AMP (R01074, EC 6.3.4.15). Catalysed by BirA family transcriptional regulator, biotin operon repressor / biotin---[acetyl-CoA-carboxylase] ligase: OG417_06645.
* Biotinyl-5'-AMP <=> Holo-[carboxylase]. Biotinyl-5'-AMP + Apo-[carboxylase] <=> AMP + Holo-[carboxylase] (R05145, EC 6.3.4.15). Catalysed by BirA family transcriptional regulator, biotin operon repressor / biotin---[acetyl-CoA-carboxylase] ligase: OG417_06645.
* Urea <=> HCO3-. Urea + 2 H2O <=> HCO3- + 2 Ammonia (R13420, EC 3.5.1.5). Catalysed by urease subunit alpha: OG417_18770, OG417_22970, OG417_29795; urease subunit beta: OG417_29800; urease subunit gamma: OG417_18775, OG417_29805; urease subunit gamma/beta: OG417_22975.
* HCO3- <=> CO2. HCO3- + H+ <=> CO2 + H2O (R10092, EC 4.2.1.1). Catalysed by carbonic anhydrase: OG417_04520; carbonic anhydrase: OG417_47190.
* ADP-glucose <=> alpha-Maltose 1-phosphate. ADP-glucose + D-Glucose 1-phosphate <=> ADP + alpha-Maltose 1-phosphate (R11530, EC 2.4.1.342). Catalysed by alpha-maltose-1-phosphate synthase: glgA (OG417_11825).
* alpha-Maltose 1-phosphate <=> Amylose. alpha-Maltose 1-phosphate + Amylose(n) <=> Orthophosphate + Amylose(n+2) (R09994, EC 2.4.99.16). Catalysed by starch synthase (maltosyl-transferring): OG417_15985.
* Starch <=> Dextrin. Starch <=> Dextrin + Maltose (R02112, EC 3.2.1.1, 3.2.1.133). Catalysed by cyclomaltodextrinase / maltogenic alpha-amylase / neopullulanase: OG417_27265; maltose alpha-D-glucosyltransferase / alpha-amylase: treS (OG417_15980).
* Cyclomaltodextrin <=> Maltodextrin. Cyclomaltodextrin + H2O <=> Maltodextrin (R03122, EC 3.2.1.54). Catalysed by cyclomaltodextrinase / maltogenic alpha-amylase / neopullulanase: OG417_27265.
* Maltodextrin <=> Maltose. Maltodextrin + H2O <=> Maltose (R11262, EC 3.2.1.1, 3.2.1.133). Catalysed by cyclomaltodextrinase / maltogenic alpha-amylase / neopullulanase: OG417_27265; maltose alpha-D-glucosyltransferase / alpha-amylase: treS.
* Maltose <=> D-Glucose. Maltose + H2O <=> 2 D-Glucose (R00028, EC 3.2.1.20). Catalysed by alpha-glucosidase: OG417_13935, OG417_19000, OG417_28240, OG417_39360.
* Maltose <=> alpha,alpha-Trehalose (R01557, EC 5.4.99.16). Catalysed by maltose alpha-D-glucosyltransferase / alpha-amylase: treS.
* Maltose <=> D-Glucose. Amylose + n D-Glucose <=> n Maltose (R05196, EC 2.4.1.25). Catalysed by 4-alpha-glucanotransferase: malQ.
* Maltose <=> alpha-Maltose 1-phosphate. ATP + Maltose <=> ADP + alpha-Maltose 1-phosphate (R09945, EC 2.7.1.175). Catalysed by maltokinase: OG417_15975.
* S-Adenosyl-L-homocysteine <=> S-Inosyl-L-homocysteine. S-Adenosyl-L-homocysteine + H2O <=> S-Inosyl-L-homocysteine + Ammonia (R00193, EC 3.5.4.28). Catalysed by 5-methylthioadenosine/S-adenosylhomocysteine deaminase: OG417_52330.
* 4a-Hydroxytetrahydrobiopterin <=> Dihydrobiopterin. 4a-Hydroxytetrahydrobiopterin <=> Dihydrobiopterin + H2O (R04734, EC 4.2.1.96). Catalysed by 4a-hydroxytetrahydrobiopterin dehydratase: OG417_17155, OG417_41380.
* Tetrahydrobiopterin <=> 7,8-Dihydrobiopterin. Tetrahydrobiopterin + NADP+ <=> 7,8-Dihydrobiopterin + NADPH + H+ (R11765, EC 1.5.1.3). Catalysed by dihydrofolate reductase: OG417_08635.
* Naringenin 7-O-beta-D-glucoside <=> Naringin. Naringin + H2O <=> Naringenin 7-O-beta-D-glucoside + beta-L-Rhamnose (R13064, EC 3.2.1.40). Catalysed by alpha-L-rhamnosidase: OG417_21535, OG417_21545, OG417_21550, OG417_21590, OG417_21605, OG417_21615, OG417_31995, OG417_38055, OG417_38060, OG417_38065.
* Naringenin <=> Naringenin 7-O-beta-D-glucoside. Naringenin 7-O-beta-D-glucoside + H2O <=> Naringenin + beta-D-Glucose (R13081, EC 3.2.1.21). Catalysed by beta-glucosidase: OG417_13875, OG417_16210, OG417_35540, OG417_41795; beta-glucosidase: OG417_00475, OG417_11520, OG417_13880, OG417_17435, OG417_24545, OG417_35465.
* (S)-3-Sulfolactate <=> 3-Sulfopyruvate. (S)-3-Sulfolactate + NAD+ <=> 3-Sulfopyruvate + NADH + H+ (R05693, EC 1.1.1.310). Catalysed by (S)-sulfolactate dehydrogenase: OG417_30925.
* (2R)-3-Sulfolactate <=> 3-Sulfopyruvate. (2R)-3-Sulfolactate + NADP+ <=> 3-Sulfopyruvate + NADPH + H+ (R07137, EC 1.1.1.338). Catalysed by (2R)-3-sulfolactate dehydrogenase (NADP+): OG417_30930.
* (2R)-3-Sulfolactate <=> Pyruvate. (2R)-3-Sulfolactate <=> Pyruvate + HSO3- (R07633, EC 4.4.1.24). Catalysed by (2R)-sulfolactate sulfo-lyase subunit alpha: OG417_30915; (2R)-sulfolactate sulfo-lyase subunit beta: OG417_30920.
* Ectoine <=> 5-Hydroxyectoine. Ectoine + 2-Oxoglutarate + Oxygen <=> 5-Hydroxyectoine + Succinate + CO2 (R08050, EC 1.14.11.55). Catalysed by ectoine hydroxylase: thpD (OG417_37385).
* (S)-4-Hydroxymandelonitrile <=> Dhurrin. Dhurrin + H2O <=> (S)-4-Hydroxymandelonitrile + beta-D-Glucose (R10035, EC 3.2.1.21). Catalysed by beta-glucosidase: OG417_13875, OG417_16210, OG417_35540, OG417_41795; beta-glucosidase: OG417_00475, OG417_11520, OG417_13880, OG417_17435, OG417_24545, OG417_35465.
* N-Acylsphingosine <=> Glucosylceramide. Glucosylceramide + H2O <=> D-Glucose + N-Acylsphingosine (R01498, EC 3.2.1.45). Catalysed by glucosylceramidase: OG417_42220.
* Galactosylceramide <=> GM4. Galactosylceramide + N-Acetylneuraminate <=> GM4 + H2O (R04018, EC 3.2.1.18). Catalysed by sialidase-1: OG417_33655, OG417_33690.
* Reduced FMN <=> FMN. Reduced FMN + NADP+ <=> FMN + NADPH + H+ (R05706, EC 1.5.1.38). Catalysed by FMN reductase: OG417_04185, OG417_10195, OG417_29360, ssuE.
* Reduced FMN <=> Prenylated FMNH2. Dimethylallyl phosphate + Reduced FMN <=> Prenylated FMNH2 + Orthophosphate (R11225, EC 2.5.1.129). Catalysed by flavin prenyltransferase: OG417_51860, OG417_53590.
* Formaldehyde <=> Formate. Formaldehyde + NAD+ + H2O <=> Formate + NADH + H+ (R00604, EC 1.2.1.46). Catalysed by glutathione-independent formaldehyde dehydrogenase: OG417_24770, OG417_27735, OG417_49230.
* S-(Hydroxymethyl)glutathione <=> S-Formylglutathione. S-(Hydroxymethyl)glutathione + NAD+ <=> S-Formylglutathione + NADH + H+ (R06983, EC 1.1.1.284). Catalysed by S-(hydroxymethyl)glutathione dehydrogenase / alcohol dehydrogenase: OG417_14935.
* (GalNAc)2 (GlcA)1 (S)2 <=> DWA-2. G12336 + H2O <=> DWA-2 + N-Acetylgalactosamine 4-sulfate (R07825, EC 3.2.1.35). Catalysed by hyaluronoglucosaminidase: OG417_19275.
* dTDP-3-amino-2,3,6-trideoxy-4-keto-D-glucose <=> dTDP-3-amino-2,3,6-trideoxy-C-methyl-D-erythro-hexopyranos-4-ulose. dTDP-3-amino-2,3,6-trideoxy-4-keto-D-glucose + S-Adenosyl-L-methionine <=> dTDP-3-amino-2,3,6-trideoxy-C-methyl-D-erythro-hexopyranos-4-ulose + S-Adenosyl-L-homocysteine (R06627). Catalysed by methylation protein EvaC: OG417_42730.
* 5-Oxoproline <=> L-Glutamate. ATP + 5-Oxoproline + 2 H2O <=> ADP + Orthophosphate + L-Glutamate (R00251, EC 3.5.2.9). Catalysed by 5-oxoprolinase (ATP-hydrolysing): OG417_25320; 5-oxoprolinase (ATP-hydrolysing) subunit A: OG417_40965.
* Propanoate <=> Propanoyl-CoA. ATP + Propanoate + CoA <=> AMP + Diphosphate + Propanoyl-CoA (R00925, EC 6.2.1.1, 6.2.1.17). Catalysed by acetyl-CoA synthetase: acs, OG417_13435, acsA; propionyl-CoA synthetase: OG417_28020.
* Propanoate <=> Propanoyl phosphate. ATP + Propanoate <=> ADP + Propanoyl phosphate (R01353, EC 2.7.2.1). Catalysed by acetate kinase: OG417_53285.
* D-Tagatose 6-phosphate <=> D-Tagatose 1,6-bisphosphate. D-Tagatose 6-phosphate + ATP <=> D-Tagatose 1,6-bisphosphate + ADP (R03236, EC 2.7.1.11). Catalysed by ATP-dependent phosphofructokinase / diphosphate-dependent phosphofructokinase: OG417_19640.
* myo-Inositol 4-phosphate <=> myo-Inositol. myo-Inositol 4-phosphate + H2O <=> myo-Inositol + Orthophosphate (R01186, EC 3.1.3.25). Catalysed by myo-inositol-1(or 4)-monophosphatase: OG417_02225, OG417_29600, OG417_39140.
* Glycerone <=> Glycerone phosphate. Phosphoenolpyruvate + Glycerone <=> Pyruvate + Glycerone phosphate (R01012, EC 2.7.1.121). Catalysed by phosphoenolpyruvate---glycerone phosphotransferase subunit DhaK: dhaK (OG417_06155); phosphoenolpyruvate---glycerone phosphotransferase subunit DhaL: dhaL (OG417_06150); phosphoenolpyruvate---glycerone phosphotransferase subunit DhaM: dhaM (OG417_06125).
* 4-Aminobutyraldehyde <=> 4-Aminobutanoate. 4-Aminobutyraldehyde + NADP+ + H2O <=> 4-Aminobutanoate + NADPH + H+ (R01986, EC 1.2.1.3). Catalysed by aldehyde dehydrogenase (NAD+): OG417_14520, OG417_32140, OG417_36930, OG417_45840.
* 4-Aminobutyraldehyde <=> 4-Aminobutanoate. 4-Aminobutyraldehyde + NAD+ + H2O <=> 4-Aminobutanoate + NADH + H+ (R02549, EC 1.2.1.3). Catalysed by aldehyde dehydrogenase (NAD+): OG417_14520, OG417_32140, OG417_36930, OG417_45840.
* 3,4-Dihydroxymandelaldehyde <=> 3,4-Dihydroxyphenylethyleneglycol. 3,4-Dihydroxyphenylethyleneglycol + NAD+ <=> 3,4-Dihydroxymandelaldehyde + NADH + H+ (R04880, EC 1.1.1.1). Catalysed by alcohol dehydrogenase: OG417_01065; S-(hydroxymethyl)glutathione dehydrogenase / alcohol dehydrogenase: OG417_14935; alcohol dehydrogenase, propanol-preferring: OG417_08360, OG417_29935, OG417_46065.
* Creatinine <=> Creatine. Creatinine + H2O <=> Creatine (R01884, EC 3.5.2.10). Catalysed by creatinine amidohydrolase: OG417_38370.
* Creatinine <=> N-Methylhydantoin. Creatinine + H2O <=> N-Methylhydantoin + Ammonia (R02922, EC 3.5.4.21). Catalysed by cytosine/creatinine deaminase: OG417_52350.
* N-Methylhydantoin <=> N-Carbamoylsarcosine. ATP + N-Methylhydantoin + 2 H2O <=> ADP + Orthophosphate + N-Carbamoylsarcosine (R03187, EC 3.5.2.14). Catalysed by N-methylhydantoinase A: OG417_07045, OG417_20235, OG417_39860, OG417_51245, OG417_52580; N-methylhydantoinase B: OG417_07040, OG417_20240, OG417_39865, OG417_52585.
* L-Glutamate 5-semialdehyde <=> L-Glutamate. L-Glutamate 5-semialdehyde + NAD+ + H2O <=> L-Glutamate + NADH + H+ (R00245, EC 1.2.1.88). Catalysed by 1-pyrroline-5-carboxylate dehydrogenase: pruA.
* 3'-Phosphoadenylyl sulfate <=> Adenylyl sulfate. 3'-Phosphoadenylyl sulfate + H2O <=> Adenylyl sulfate + Orthophosphate (R00508, EC 3.1.3.7). Catalysed by 3'(2'), 5'-bisphosphate nucleotidase: OG417_43995; bifunctional oligoribonuclease and PAP phosphatase NrnA: OG417_17575.
* Parapyruvate <=> Pyruvate. Parapyruvate <=> 2 Pyruvate (R00008, EC 4.1.3.17). Catalysed by 4-hydroxy-4-methyl-2-oxoglutarate aldolase: OG417_26275, OG417_33590.
* D-Tagatose <=> D-Tagatose 6-phosphate. ATP + D-Tagatose <=> ADP + D-Tagatose 6-phosphate (R02927, EC 2.7.1.101). Catalysed by tagatose kinase: OG417_31785.
* D-Galactose <=> D-Tagatose (R13545, EC 5.3.1.4). Catalysed by L-arabinose isomerase: OG417_21580.
* UDP-L-arabinose <=> UDP-L-arabinofuranose (R09009, EC 5.4.99.9). Catalysed by UDP-galactopyranose mutase: glf.
* Arabinan <=> L-Arabinose. Arabinan + H2O <=> Arabinan + L-Arabinose (R01762, EC 3.2.1.55). Catalysed by alpha-L-arabinofuranosidase: OG417_41680; non-reducing end alpha-L-arabinofuranosidase: OG417_23760, OG417_23815, OG417_53140.
* Lactose <=> alpha-D-Glucose + D-Galactose. Lactose + H2O <=> alpha-D-Glucose + D-Galactose (R01678, EC 3.2.1.23). Catalysed by beta-galactosidase: OG417_12325, OG417_22945.
* Raffinose <=> Sucrose. Raffinose + H2O <=> D-Galactose + Sucrose (R01103, EC 3.2.1.22). Catalysed by alpha-galactosidase: OG417_33995, OG417_38485; alpha-galactosidase: OG417_12585, OG417_13590, OG417_16705, OG417_23740, OG417_47830.
* Melibiose <=> D-Glucose. Melibiose + H2O <=> D-Galactose + D-Glucose (R01101, EC 3.2.1.22). Catalysed by alpha-galactosidase: OG417_33995, OG417_38485; alpha-galactosidase: OG417_12585, OG417_13590, OG417_16705, OG417_23740, OG417_47830.
* D-Gal alpha 1->6D-Gal alpha 1->6D-Glucose <=> D-Galactose. D-Gal alpha 1->6D-Gal alpha 1->6D-Glucose + H2O <=> D-Galactose + Melibiose (R05549, EC 3.2.1.22). Catalysed by alpha-galactosidase: OG417_33995, OG417_38485; alpha-galactosidase: OG417_12585, OG417_13590, OG417_16705, OG417_23740, OG417_47830.
* Raffinose <=> Stachyose. Stachyose + H2O <=> Raffinose + D-Galactose (R03634, EC 3.2.1.22). Catalysed by alpha-galactosidase: OG417_33995, OG417_38485; alpha-galactosidase: OG417_12585, OG417_13590, OG417_16705, OG417_23740, OG417_47830.
* sn-Glycerol 3-phosphate <=> Glycerol. sn-Glycerol 3-phosphate + H2O <=> Glycerol + Orthophosphate (R00841, EC 3.1.3.21). Catalysed by glycerol-1-phosphatase: OG417_27180.
* sn-Glycerol 3-phosphate <=> Glycerone phosphate. sn-Glycerol 3-phosphate + NAD+ <=> Glycerone phosphate + NADH + H+ (R00842, EC 1.1.1.94). Catalysed by glycerol-3-phosphate dehydrogenase (NAD(P)+): OG417_16645.
* sn-Glycerol 3-phosphate <=> Glycerone phosphate. sn-Glycerol 3-phosphate + NADP+ <=> Glycerone phosphate + NADPH + H+ (R00844, EC 1.1.1.94). Catalysed by glycerol-3-phosphate dehydrogenase (NAD(P)+): OG417_16645.
* sn-Glycerol 3-phosphate <=> Glycerol. ATP + Glycerol <=> ADP + sn-Glycerol 3-phosphate (R00847, EC 2.7.1.30). Catalysed by glycerol kinase: glpK (OG417_41495), glpK (OG417_41510).
* sn-Glycerol 3-phosphate <=> Glycerone phosphate. sn-Glycerol 3-phosphate + FAD <=> Glycerone phosphate + FADH2 (R00848, EC 1.1.5.3). Catalysed by glycerol-3-phosphate dehydrogenase: glpD (OG417_05860), OG417_37810, OG417_41490.
* Acylglycerone phosphate <=> O-Alkylglycerone phosphate. Acylglycerone phosphate + Long-chain alcohol <=> O-Alkylglycerone phosphate + Long-chain acid anion (R04311, EC 2.5.1.26). Catalysed by alkyldihydroxyacetonephosphate synthase: OG417_31810, OG417_37800.
* 1,2-Diacyl-sn-glycerol <=> Phosphatidate. ATP + 1,2-Diacyl-sn-glycerol <=> ADP + Phosphatidate (R02240, EC 2.7.1.107). Catalysed by diacylglycerol kinase (ATP): OG417_25975.
* N-Acetyl-D-glucosamine 6-phosphate <=> D-Glucosamine 6-phosphate. N-Acetyl-D-glucosamine 6-phosphate + H2O <=> D-Glucosamine 6-phosphate + Acetate (R02059, EC 3.5.1.25). Catalysed by N-acetylglucosamine-6-phosphate deacetylase: nagA (OG417_13495), OG417_48320.
* N-Acetyl-D-glucosamine 6-phosphate <=> N-Acetyl-D-mannosamine 6-phosphate (R02087, EC 5.1.3.9). Catalysed by N-acylglucosamine-6-phosphate 2-epimerase: OG417_38320.
* N-Acetyl-D-glucosamine 6-phosphate <=> N-Acetylmuramic acid 6-phosphate. (R)-Lactate + N-Acetyl-D-glucosamine 6-phosphate <=> N-Acetylmuramic acid 6-phosphate + H2O (R08555, EC 4.2.1.126). Catalysed by N-acetylmuramic acid 6-phosphate etherase: OG417_07445.
* Lactosylceramide <=> Globotriaosylceramide. H2O + Globotriaosylceramide <=> D-Galactose + Lactosylceramide (R05961, EC 3.2.1.22). Catalysed by alpha-galactosidase: OG417_33995, OG417_38485; alpha-galactosidase: OG417_12585, OG417_13590, OG417_16705, OG417_23740, OG417_47830.
* Globotriaosylceramide <=> Globoside. H2O + Globoside <=> N-Acetyl-D-galactosamine + Globotriaosylceramide (R05963, EC 3.2.1.52). Catalysed by hexosaminidase: OG417_12605, OG417_23470, OG417_25660, OG417_30315, OG417_31765.
* GM3 <=> GM2. GM2 + H2O <=> GM3 + N-Acetyl-D-galactosamine (R06004, EC 3.2.1.52). Catalysed by hexosaminidase: OG417_12605, OG417_23470, OG417_25660, OG417_30315, OG417_31765.
* Pectate <=> 4-(4-Deoxy-alpha-D-gluc-4-enuronosyl)-D-galacturonate. Pectate <=> 4-(4-Deoxy-alpha-D-gluc-4-enuronosyl)-D-galacturonate + Pectate (R02361, EC 4.2.2.2). Catalysed by pectate lyase: OG417_33015.
* CDP-diacylglycerol <=> Phosphatidylglycerophosphate. CDP-diacylglycerol + sn-Glycerol 3-phosphate <=> CMP + Phosphatidylglycerophosphate (R01801, EC 2.7.8.5). Catalysed by CDP-diacylglycerol---glycerol-3-phosphate 3-phosphatidyltransferase: pgsA (OG417_17765).
* D-Glucose 6-phosphate <=> D-Glucose. ATP + D-Glucose <=> ADP + D-Glucose 6-phosphate (R00299, EC 2.7.1.2). Catalysed by glucokinase: OG417_13500, OG417_14205, OG417_19625, OG417_35490, OG417_35995, OG417_43685.
* D-Glucose 6-phosphate <=> D-Fructose 6-phosphate (R00771, EC 5.3.1.9). Catalysed by glucose-6-phosphate isomerase: OG417_27420, pgi; glucose-6-phosphate isomerase, archaeal: OG417_52810.
* D-Glucose 6-phosphate <=> 1D-myo-Inositol 3-phosphate (R07324, EC 5.5.1.4). Catalysed by myo-inositol-1-phosphate synthase: OG417_01785, OG417_32555.
* Lactosylceramide <=> Glucosylceramide. Lactosylceramide + H2O <=> Glucosylceramide + D-Galactose (R03355, EC 3.2.1.23). Catalysed by beta-galactosidase: OG417_12325, OG417_22945.
* Lactosylceramide sulfate <=> Gangliotriaosylceramide-II3 sulfate. Gangliotriaosylceramide-II3 sulfate + H2O <=> Lactosylceramide sulfate + N-Acetyl-D-galactosamine (R12963, EC 3.2.1.52). Catalysed by hexosaminidase: OG417_12605, OG417_23470, OG417_25660, OG417_30315, OG417_31765.
* Glutathione <=> Cys-Gly. Glutathione + H2O <=> Cys-Gly + L-Glutamate (R00494, EC 3.4.19.13). Catalysed by gamma-glutamyltranspeptidase / glutathione hydrolase: ggt (OG417_18965), OG417_27035.
* Cys-Gly <=> Glycine + L-Cysteine. Cys-Gly + H2O <=> L-Cysteine + Glycine (R00899, EC 3.4.11.1, 3.4.11.2). Catalysed by leucyl aminopeptidase: OG417_19365, OG417_42575; aminopeptidase N: pepN (OG417_14510), pepN (OG417_31430).
* Glutathione <=> (5-L-Glutamyl)-L-amino acid. Glutathione + L-Amino acid <=> Cys-Gly + (5-L-Glutamyl)-L-amino acid (R01262, EC 2.3.2.2). Catalysed by gamma-glutamyltranspeptidase / glutathione hydrolase: ggt, OG417_27035.
* R-S-Glutathione <=> R-S-Cysteinylglycine. R-S-Glutathione + H2O <=> R-S-Cysteinylglycine + L-Glutamate (R03916, EC 2.3.2.2). Catalysed by gamma-glutamyltranspeptidase / glutathione hydrolase: ggt, OG417_27035.
* R-S-Cysteinylglycine <=> S-Substituted L-cysteine. R-S-Cysteinylglycine + H2O <=> S-Substituted L-cysteine + Glycine (R04951, EC 3.4.11.1, 3.4.11.2). Catalysed by leucyl aminopeptidase: OG417_19365, OG417_42575; aminopeptidase N: pepN.
* Glutathione disulfide <=> Glutathione. Hydrogen peroxide + 2 Glutathione <=> Glutathione disulfide + 2 H2O (R00274, EC 1.11.1.9). Catalysed by glutathione peroxidase: OG417_37630.
* L-Fucose <=> L-Fuculose (R03163, EC 5.3.1.25, 5.3.1.3). Catalysed by L-fucose/D-arabinose isomerase: OG417_21440.
* L-Fucose <=> L-Fucono-1,5-lactone. L-Fucose + NAD+ <=> L-Fucono-1,5-lactone + NADH + H+ (R08926, EC 1.1.1.122). Catalysed by D-threo-aldose 1-dehydrogenase: OG417_08770, OG417_33265.
* L-Fucono-1,5-lactone <=> L-Fuconate. L-Fucono-1,5-lactone + H2O <=> L-Fuconate (R10689, EC 3.1.1.120). Catalysed by L-fucono-1,5-lactonase: OG417_08775, OG417_25835, OG417_33260.
* Nitroalkane <=> Nitrite. Ethylnitronate + Oxygen + Reduced FMN <=> Acetaldehyde + Nitrite + FMN + H2O (R00025, EC 1.13.12.16). Catalysed by nitronate monooxygenase: OG417_30550, OG417_40995.
* Peptide <=> L-Proline. Peptide + H2O <=> L-Proline + Peptide (R00135, EC 3.4.11.5). Catalysed by proline iminopeptidase: OG417_12485, pip (OG417_21065), pip (OG417_29255).
* (R)-Malate <=> Pyruvate. (R)-Malate + NAD+ <=> Pyruvate + CO2 + NADH + H+ (R00215, EC 1.1.1.83). Catalysed by tartrate dehydrogenase/decarboxylase / D-malate dehydrogenase: OG417_00215.
* (R,R)-Tartaric acid <=> Oxaloacetate. (R,R)-Tartaric acid <=> Oxaloacetate + H2O (R00339, EC 4.2.1.32). Catalysed by L(+)-tartrate dehydratase alpha subunit: OG417_30965; L(+)-tartrate dehydratase beta subunit: OG417_30960.
* 4-Carboxy-4-hydroxy-2-oxoadipate <=> Oxaloacetate. 4-Carboxy-4-hydroxy-2-oxoadipate <=> Oxaloacetate + Pyruvate (R00350, EC 4.1.3.17). Catalysed by 4-hydroxy-4-methyl-2-oxoglutarate aldolase: OG417_26275, OG417_33590.
* 4-Hydroxy-2-oxoglutarate <=> Glyoxylate. 4-Hydroxy-2-oxoglutarate <=> Pyruvate + Glyoxylate (R00470, EC 4.1.3.42). Catalysed by 2-dehydro-3-deoxyphosphogluconate aldolase / (4S)-4-hydroxy-2-oxoglutarate aldolase: OG417_00980, OG417_10585, OG417_52840.
* L-Asparagine <=> L-Aspartate. L-Asparagine + H2O <=> L-Aspartate + Ammonia (R00485, EC 3.5.1.1). Catalysed by L-asparaginase: OG417_08010, OG417_19115.
* L-Asparagine <=> L-Aspartate. ATP + L-Aspartate + L-Glutamine + H2O <=> AMP + Diphosphate + L-Asparagine + L-Glutamate (R00578, EC 6.3.5.4). Catalysed by asparagine synthase (glutamine-hydrolysing): asnB (OG417_12115), asnB (OG417_30690), asnB (OG417_37165).
* ITP <=> IMP. ITP + H2O <=> IMP + Diphosphate (R00720, EC 3.6.1.66). Catalysed by XTP/dITP diphosphohydrolase: rdgB.
* ITP <=> IDP. ATP + IDP <=> ADP + ITP (R00722, EC 2.7.4.6). Catalysed by nucleoside-diphosphate kinase: ndk.
* Ethanol <=> Acetaldehyde. Ethanol + NADP+ <=> Acetaldehyde + NADPH + H+ (R00746, EC 1.1.1.2). Catalysed by alcohol/geraniol dehydrogenase (NADP+): OG417_36320; alcohol dehydrogenase (NADP+): OG417_10695, OG417_35325.
* Ethanol <=> Acetaldehyde. Ethanol + NAD+ <=> Acetaldehyde + NADH + H+ (R00754, EC 1.1.1.1). Catalysed by alcohol dehydrogenase: OG417_01065; S-(hydroxymethyl)glutathione dehydrogenase / alcohol dehydrogenase: OG417_14935; alcohol dehydrogenase, propanol-preferring: OG417_08360, OG417_29935, OG417_46065.
* Mannitol <=> D-Fructose. Mannitol + NAD+ <=> D-Fructose + NADH + H+ (R00868, EC 1.1.1.67). Catalysed by mannitol 2-dehydrogenase: OG417_48250.
* D-Sorbitol <=> D-Fructose. D-Sorbitol + NAD+ <=> D-Fructose + NADH + H+ (R00875, EC 1.1.1.14). Catalysed by L-iditol 2-dehydrogenase: OG417_10070, OG417_42240.
* Dolichyl phosphate D-mannose <=> GDP-mannose + Dolichyl phosphate. GDP-mannose + Dolichyl phosphate <=> GDP + Dolichyl phosphate D-mannose (R01009, EC 2.4.1.83). Catalysed by dolichol-phosphate mannosyltransferase: OG417_28750.
* D-Ribose <=> D-Ribose 5-phosphate. ATP + D-Ribose <=> ADP + D-Ribose 5-phosphate (R01051, EC 2.7.1.15). Catalysed by ribokinase: OG417_14955.
* Butanal <=> Butanoyl-CoA. Butanal + CoA + NAD+ <=> Butanoyl-CoA + NADH + H+ (R01172, EC 1.2.1.10). Catalysed by acetaldehyde dehydrogenase: OG417_34525, OG417_40165, OG417_51225.
* O-Acetyl-L-homoserine <=> L-Homocysteine. O-Acetyl-L-homoserine + Hydrogen sulfide <=> L-Homocysteine + Acetate (R01287, EC 2.5.1.49). Catalysed by O-acetylhomoserine (thiol)-lyase: OG417_16650, OG417_31005.
* 5-Methylcytosine <=> Thymine. 5-Methylcytosine + H2O <=> Thymine + Ammonia (R01411, EC 3.5.4.1). Catalysed by cytosine/creatinine deaminase: OG417_52350.
* D-Xylonate <=> 2-Dehydro-3-deoxy-D-xylonate. D-Xylonate <=> 2-Dehydro-3-deoxy-D-xylonate + H2O (R02429, EC 4.2.1.82). Catalysed by xylonate dehydratase: OG417_11635.
* D-Xylose <=> D-Xylulose (R01432, EC 5.3.1.5). Catalysed by xylose isomerase: xylA.
* D-Xylose <=> Xylitol. Xylitol + Oxygen <=> D-Xylose + Hydrogen peroxide (R07152, EC 1.1.3.41). Catalysed by alditol oxidase: OG417_49195.
* Cob(I)alamin <=> Cobamide coenzyme. ATP + Cob(I)alamin <=> Triphosphate + Cobamide coenzyme (R01492, EC 2.5.1.17). Catalysed by cob(I)alamin adenosyltransferase: OG417_09740; cob(I)alamin adenosyltransferase: cobO.
* Deoxycytidine <=> dCMP. dCMP + H2O <=> Deoxycytidine + Orthophosphate (R01664, EC 3.1.3.5). Catalysed by 5'-nucleotidase: OG417_12620; 5'-nucleotidase: OG417_26595.
* Pyridoxal <=> Pyridoxine. Pyridoxine + NADP+ <=> Pyridoxal + NADPH + H+ (R01708, EC 1.1.1.65). Catalysed by pyridoxine 4-dehydrogenase: OG417_01215, OG417_27855, OG417_30110, OG417_38940, OG417_41660, OG417_45755, OG417_47900.
* Pyridoxal <=> Pyridoxamine. Pyridoxamine + H2O + Oxygen <=> Pyridoxal + Ammonia + Hydrogen peroxide (R01710, EC 1.4.3.5). Catalysed by pyridoxamine 5'-phosphate oxidase: OG417_36665, pdxH.
* Pyridoxal <=> Pyridoxine. Pyridoxine + Oxygen <=> Pyridoxal + Hydrogen peroxide (R01711, EC 1.4.3.5). Catalysed by pyridoxamine 5'-phosphate oxidase: OG417_36665, pdxH.
* (R)-S-Lactoylglutathione <=> (R)-Lactate. (R)-S-Lactoylglutathione + H2O <=> Glutathione + (R)-Lactate (R01736, EC 3.1.2.6). Catalysed by hydroxyacylglutathione hydrolase: OG417_26945.
* O-Acetyl-L-homoserine <=> L-Homoserine. Acetyl-CoA + L-Homoserine <=> CoA + O-Acetyl-L-homoserine (R01776, EC 2.3.1.31). Catalysed by homoserine O-acetyltransferase/O-succinyltransferase: OG417_31000.
* D-Glucosamine <=> D-Glucosaminide. D-Glucosamine + D-Glucosaminide <=> D-Glucosaminide + H2O (R01966, EC 3.2.1.165). Catalysed by exo-1,4-beta-D-glucosaminidase: OG417_35905.
* O-Acetyl-L-homoserine <=> L-Homocysteine. O-Acetyl-L-homoserine + Thiosulfate + Thioredoxin + H+ <=> L-Homocysteine + Sulfite + Thioredoxin disulfide + Acetate (R02026). Catalysed by cystathionine gamma-synthase: OG417_43735; O-acetylhomoserine (thiol)-lyase: OG417_16650, OG417_31005.
* Imidazole-4-acetaldehyde <=> Imidazole-4-acetate. Imidazole-4-acetaldehyde + NAD+ + H2O <=> Imidazole-4-acetate + NADH + H+ (R04065, EC 1.2.1.3). Catalysed by aldehyde dehydrogenase (NAD+): OG417_14520, OG417_32140, OG417_36930, OG417_45840.
* Nicotinamide-beta-riboside <=> Nicotinamide. Nicotinamide-beta-riboside + Orthophosphate <=> Nicotinamide + alpha-D-Ribose 1-phosphate (R02294, EC 2.4.2.1). Catalysed by purine-nucleoside phosphorylase: OG417_06435.
* Nicotinamide-beta-riboside <=> Nicotinamide D-ribonucleotide. Nicotinamide D-ribonucleotide + H2O <=> Nicotinamide-beta-riboside + Orthophosphate (R02323, EC 3.1.3.5). Catalysed by 5'-nucleotidase: OG417_12620; 5'-nucleotidase: OG417_26595.
* Nicotinamide D-ribonucleotide <=> NAD+. NAD+ + H2O <=> AMP + Nicotinamide D-ribonucleotide (R00103, EC 3.6.1.22). Catalysed by NAD+ diphosphatase: nudC.
* Nicotinamide D-ribonucleotide <=> NAD+. ATP + Nicotinamide D-ribonucleotide <=> Diphosphate + NAD+ (R00137, EC 2.7.7.1, 2.7.7.18). Catalysed by nicotinate-nucleotide adenylyltransferase: nadD; HTH-type transcriptional regulator, transcriptional repressor of NAD biosynthesis genes: OG417_01100.
* Nicotinamide-beta-riboside <=> Nicotinamide D-ribonucleotide. ATP + Nicotinamide-beta-riboside <=> ADP + Nicotinamide D-ribonucleotide (R02324, EC 2.7.1.22). Catalysed by HTH-type transcriptional regulator, transcriptional repressor of NAD biosynthesis genes: OG417_01100.
* L-Rhamnose <=> L-Rhamnulose (R02437, EC 5.3.1.14). Catalysed by L-rhamnose isomerase / sugar isomerase: rhaI (OG417_21530), rhaI (OG417_38095).
* L-Rhamnulose <=> L-Rhamnulose 1-phosphate. ATP + L-Rhamnulose <=> ADP + L-Rhamnulose 1-phosphate (R03014, EC 2.7.1.5). Catalysed by rhamnulokinase: OG417_38145.
* L-Rhamnonate <=> 2-Dehydro-3-deoxy-L-rhamnonate. L-Rhamnonate <=> 2-Dehydro-3-deoxy-L-rhamnonate + H2O (R03774, EC 4.2.1.90). Catalysed by L-rhamnonate dehydratase: OG417_52300.
* Deoxycytidine <=> Deoxyuridine. Deoxycytidine + H2O <=> Deoxyuridine + Ammonia (R02485, EC 3.5.4.5). Catalysed by cytidine deaminase: OG417_06385.
* Deoxyuridine <=> dUMP. dUMP + H2O <=> Deoxyuridine + Orthophosphate (R02102, EC 3.1.3.5). Catalysed by 5'-nucleotidase: OG417_12620; 5'-nucleotidase: OG417_26595.
* Deoxyuridine <=> Uracil. Deoxyuridine + Orthophosphate <=> Uracil + 2-Deoxy-D-ribose 1-phosphate (R02484, EC 2.4.2.3, 2.4.2.4, 2.4.2.1). Catalysed by uridine phosphorylase: OG417_12360; thymidine phosphorylase: OG417_06390; purine-nucleoside phosphorylase: OG417_06435.
* Mannitol <=> D-Mannitol 1-phosphate. Protein N(pi)-phospho-L-histidine + Mannitol <=> Protein histidine + D-Mannitol 1-phosphate (R02704, EC 2.7.1.197). Catalysed by mannitol PTS system EIIA component: OG417_42245; mannitol PTS system EIICBA or EIICB component: OG417_42255.
* beta-D-Fructose 6-phosphate <=> alpha-D-Glucose 6-phosphate. alpha-D-Glucose 6-phosphate <=> beta-D-Fructose 6-phosphate (R02740, EC 5.3.1.9). Catalysed by glucose-6-phosphate isomerase: OG417_27420, pgi; glucose-6-phosphate isomerase, archaeal: OG417_52810.
* 2-Deoxy-D-ribose 5-phosphate <=> D-Glyceraldehyde 3-phosphate. 2-Deoxy-D-ribose 5-phosphate <=> D-Glyceraldehyde 3-phosphate + Acetaldehyde (R01066, EC 4.1.2.4). Catalysed by deoxyribose-phosphate aldolase: deoC (OG417_45845).
* 2-Deoxy-D-ribose 5-phosphate <=> Deoxyribose. 2-Deoxy-D-ribose 5-phosphate + ADP <=> Deoxyribose + ATP (R02750, EC 2.7.1.15). Catalysed by ribokinase: OG417_14955.
* 3-Oxoacyl-[acyl-carrier protein] <=> (3R)-3-Hydroxyacyl-[acyl-carrier protein]. (3R)-3-Hydroxyacyl-[acyl-carrier protein] + NADP+ <=> 3-Oxoacyl-[acyl-carrier protein] + NADPH + H+ (R02767, EC 1.1.1.100). Catalysed by 3-oxoacyl-[acyl-carrier protein] reductase: OG417_01080, OG417_09185, OG417_11285, OG417_12925, OG417_16170, OG417_17060, fabG, OG417_30445, OG417_31710, OG417_31975, OG417_33145, OG417_33730, OG417_33760, OG417_39740, OG417_40425, OG417_44455, OG417_45625, OG417_51865.
* UDP-N-acetylmuramoyl-L-alanine <=> UDP-N-acetylmuramoyl-L-alanyl-D-glutamate. ATP + UDP-N-acetylmuramoyl-L-alanine + D-Glutamate <=> ADP + Orthophosphate + UDP-N-acetylmuramoyl-L-alanyl-D-glutamate (R02783, EC 6.3.2.9). Catalysed by UDP-N-acetylmuramoylalanine--D-glutamate ligase: murD (OG417_20430).
